Pathway: Lipoic acid metabolism - Buchnera aphidicola (Cinara tujafilina)
KEGG pathway baj00785
Organism: Buchnera aphidicola (Cinara tujafilina) (Prokaryotes > Bacteria > Enterobacteria > Buchnera)
The steps and any description are KEGG's general ones. This genome's genes are matched to them by orthology.
Only part of this genome's gene assignments is listed here.
Class: Metabolism > Metabolism of cofactors and vitamins

## Pyruvate oxidation, pyruvate => acetyl-CoA (module M00307, complete in this genome)
(1) Pyruvate + Thiamin diphosphate => 2-(alpha-Hydroxyethyl)thiamine diphosphate. Pyruvate + Thiamin diphosphate <=> 2-(alpha-Hydroxyethyl)thiamine diphosphate + CO2 (R00014, EC 1.2.4.1). Catalysed by pyruvate dehydrogenase E1 component: aceE (BCTU_135).
(2) 2-(alpha-Hydroxyethyl)thiamine diphosphate + Enzyme N6-(lipoyl)lysine <=> [Dihydrolipoyllysine-residue acetyltransferase] S-acetyldihydrolipoyllysine + Thiamin diphosphate (R03270, EC 1.2.4.1). Catalysed by pyruvate dehydrogenase E1 component: aceE.
(3) [Dihydrolipoyllysine-residue acetyltransferase] S-acetyldihydrolipoyllysine => Acetyl-CoA + Enzyme N6-(dihydrolipoyl)lysine. Acetyl-CoA + Enzyme N6-(dihydrolipoyl)lysine <=> CoA + [Dihydrolipoyllysine-residue acetyltransferase] S-acetyldihydrolipoyllysine (R02569, EC 2.3.1.12). Catalysed by pyruvate dehydrogenase E2 component (dihydrolipoyllysine-residue acetyltransferase): aceF (BCTU_136).
  Alternative to steps 1-3: Pyruvate => Acetyl-CoA. Pyruvate + CoA + NAD+ <=> Acetyl-CoA + CO2 + NADH + H+ (R00209, EC 1.2.1.104). Catalysed by pyruvate dehydrogenase E1 component: aceE; dihydrolipoyl dehydrogenase: lpdA (BCTU_137); pyruvate dehydrogenase E2 component (dihydrolipoyllysine-residue acetyltransferase): aceF.
(4) Enzyme N6-(dihydrolipoyl)lysine <=> Enzyme N6-(lipoyl)lysine. Enzyme N6-(dihydrolipoyl)lysine + NAD+ <=> Enzyme N6-(lipoyl)lysine + NADH + H+ (R07618, EC 1.8.1.4). Catalysed by dihydrolipoyl dehydrogenase: lpdA.

## Lipoic acid biosynthesis, plants and bacteria, octanoyl-ACP => dihydrolipoyl-E2/H (module M00881, complete in this genome)
(1) Octanoyl-[acp] => [Lipoyl-carrier protein E2]-N6-octanoyl-L-lysine. Octanoyl-[acp] + Lipoyl-carrier protein E2 <=> [Lipoyl-carrier protein E2]-N6-octanoyl-L-lysine + Acyl-carrier protein (R12427, EC 2.3.1.181). Catalysed by lipoyl(octanoyl) transferase: lipB (BCTU_175).
(2) [Lipoyl-carrier protein E2]-N6-octanoyl-L-lysine => Enzyme N6-(dihydrolipoyl)lysine. [Lipoyl-carrier protein E2]-N6-octanoyl-L-lysine + [Fe-S] cluster scaffold protein carrying a [4Fe-4S]2+ cluster + 2 S-Adenosyl-L-methionine + 2 Reduced [2Fe-2S] ferredoxin + 8 H+ <=> Enzyme N6-(dihydrolipoyl)lysine + [Fe-S] cluster scaffold protein + 2 Hydrogen sulfide + 4 Fe2+ + 2 L-Methionine + 2 5'-Deoxyadenosine + 2 Oxidized [2Fe-2S] ferredoxin (R12423, EC 2.8.1.8). Catalysed by lipoyl synthase: lipA (BCTU_176).
(3) From the substrate of step 1: Octanoyl-[acp] => [Glycine cleavage system H]-N6-octanoyl-L-lysine. Octanoyl-[acp] + Glycine cleavage system H <=> [Glycine cleavage system H]-N6-octanoyl-L-lysine + Acyl-carrier protein (R12428, EC 2.3.1.181). Catalysed by lipoyl(octanoyl) transferase: lipB.
(4) [Glycine cleavage system H]-N6-octanoyl-L-lysine => Dihydrolipoylprotein. [Glycine cleavage system H]-N6-octanoyl-L-lysine + [Fe-S] cluster scaffold protein carrying a [4Fe-4S]2+ cluster + 2 S-Adenosyl-L-methionine + 2 Reduced [2Fe-2S] ferredoxin + 8 H+ <=> Dihydrolipoylprotein + [Fe-S] cluster scaffold protein + 2 Hydrogen sulfide + 4 Fe2+ + 2 L-Methionine + 2 5'-Deoxyadenosine + 2 Oxidized [2Fe-2S] ferredoxin (R12424, EC 2.8.1.8). Catalysed by lipoyl synthase: lipA.

## Further reactions
  Dihydrolipoylprotein <=> Lipoylprotein. Dihydrolipoylprotein + NAD+ <=> Lipoylprotein + NADH + H+ (R03815, EC 1.8.1.4). Catalysed by dihydrolipoyl dehydrogenase: lpdA.
  2-Oxoglutarate + Thiamin diphosphate => 3-Carboxy-1-hydroxypropyl-ThPP. 2-Oxoglutarate + Thiamin diphosphate <=> 3-Carboxy-1-hydroxypropyl-ThPP + CO2 (R00621, EC 1.2.4.2). Catalysed by 2-oxoglutarate dehydrogenase E1 component: sucA (BCTU_194).
  3-Carboxy-1-hydroxypropyl-ThPP + Enzyme N6-(lipoyl)lysine <=> [Dihydrolipoyllysine-residue succinyltransferase] S-succinyldihydrolipoyllysine + Thiamin diphosphate (R03316, EC 1.2.4.2). Catalysed by 2-oxoglutarate dehydrogenase E1 component: sucA.
  [Dihydrolipoyllysine-residue succinyltransferase] S-glutaryldihydrolipoyllysine => Enzyme N6-(dihydrolipoyl)lysine + Glutaryl-CoA. Glutaryl-CoA + Enzyme N6-(dihydrolipoyl)lysine <=> CoA + [Dihydrolipoyllysine-residue succinyltransferase] S-glutaryldihydrolipoyllysine (R02571, EC 2.3.1.61). Catalysed by 2-oxoglutarate dehydrogenase E2 component (dihydrolipoamide succinyltransferase): sucB (BCTU_195).
  [Dihydrolipoyllysine-residue succinyltransferase] S-succinyldihydrolipoyllysine => Succinyl-CoA + Enzyme N6-(dihydrolipoyl)lysine. Succinyl-CoA + Enzyme N6-(dihydrolipoyl)lysine <=> CoA + [Dihydrolipoyllysine-residue succinyltransferase] S-succinyldihydrolipoyllysine (R02570, EC 2.3.1.61). Catalysed by 2-oxoglutarate dehydrogenase E2 component (dihydrolipoamide succinyltransferase): sucB.

## Modules complete in this genome
  Pyruvate oxidation, pyruvate => acetyl-CoA (M00307)
  Lipoic acid biosynthesis, plants and bacteria, octanoyl-ACP => dihydrolipoyl-E2/H (M00881)
